One subsystem of SRR9274662.asm1 (Gibbons-Lab/2021_microbiome_course_data), a genome-scale metabolic model of an organism or community that the file does not name: 4 reactions and 2 genes.
The model file names no subsystems; reactions are grouped by the subsystem or pathway that their identifiers have in BiGG, VMH, KEGG or MetaCyc, so a group may be only a fragment of its pathway.

- GDP-D-mannose + H2O + 2 Nicotinamide adenine dinucleotide -> GDP D mannuronate + 3 H+ + 2 Nicotinamide adenine dinucleotide - reduced in the cytosol. GDP mannose 6 dehydrogenase, encoded by k141_29_9.
- 5 GDP D mannuronate [cytosol] + H2O [cytosol] -> 5 GDP [cytosol] + 5 H+ [periplasm] + Prealginate KT2440 beta 1 4 linked copolymers of beta D mannuronic acid 5 units [periplasm]. Prealginate biosynthesis from KT2440, no gene assigned.
- 5 Acetyl-CoA [cytosol] + Prealginate KT2440 beta 1 4 linked copolymers of beta D mannuronic acid 5 units [periplasm] -> Alginate 5 units of D mannuronate completelly acetylated [periplasm] + 5 Coenzyme A [cytosol]. O Acetylation of Alginate  5 units   acetyl coa dependent, encoded by k141_3_81.
- Alginate 5 units of D mannuronate completelly acetylated [periplasm] -> Alginate 5 units of D mannuronate completelly acetylated [extracellular space]. Alginate secretion  AlgE dependent, no gene assigned.

Genes: k141_3_81, k141_29_9

Subsystem: Alginate biosynthesis